One subsystem of Nostoc_sp__PCC_7107_net_KBase_model (jackmeersman/ComputationalBiologyResearch), a genome-scale metabolic model of Nostoc sp. PCC 7107: 8 reactions and 11 genes.
The model file names no subsystems; reactions are grouped by the subsystem or pathway that their identifiers have in BiGG, VMH, KEGG or MetaCyc, so a group may be only a fragment of its pathway.

1. D-Fructose 1-phosphate D-glyceraldehyde-3-phosphate-lyase, EC 4.1.2.13
   D-fructose-1-phosphate <=> Glycerone-phosphate + D-Glyceraldehyde  (cytosol_0)
   Genes: kb|g.26316.CDS.61

2. L-Rhamnulose-1-phosphate lactaldehyde-lyase, EC 4.1.2.19
   L-Rhamnulose 1-phosphate <=> Glycerone-phosphate + L-Lactaldehyde  (cytosol_0)
   Genes: kb|g.26316.CDS.4406 or kb|g.26316.CDS.5650 or kb|g.26316.CDS.5301

3. ATP:D-glyceraldehyde 3-phosphotransferase, EC 2.7.1.28
   ATP + D-Glyceraldehyde <=> ADP + H+ + Glyceraldehyde3-phosphate  (cytosol_0)
   Genes: kb|g.26316.CDS.4633

4. D-Glucitol:NAD+ 2-oxidoreductase, EC 1.1.1.124, 1.1.1.138, 1.1.1.14
   NAD + Sorbitol <=> NADH + H+ + D-Fructose  (cytosol_0)
   Genes: kb|g.26316.CDS.555 or kb|g.26316.CDS.93

5. D-Mannose 6-phosphate 1,6-phosphomutase, EC 5.4.2.8
   D-mannose-6-phosphate <=> D-Mannose1-phosphate  (cytosol_0)
   Genes: kb|g.26316.CDS.2213

6. GTP:alpha-D-mannose-1-phosphate guanylyltransferase, EC 2.7.7.13
   GTP + D-Mannose1-phosphate <=> PPi + GDP-mannose  (cytosol_0)
   Genes: ((kb|g.26316.CDS.2213 or kb|g.26316.CDS.2037)) or ((kb|g.26316.CDS.2213 or kb|g.26316.CDS.2037))

7. GDP mannose 4 6 hydro lyase GDP 4 dehydro 6 deoxy D mannose forming, EC 4.2.1.47
   GDP-mannose => H2O + GDP-4-dehydro-D-rhamnose  (cytosol_0)
   Genes: kb|g.26316.CDS.3585

8. GDP:D-mannose-1-phosphate guanylyltransferase, EC 2.7.7.22
   GDP + D-Mannose1-phosphate <=> Phosphate + GDP-mannose  (cytosol_0)
   Genes: ((kb|g.26316.CDS.1751)) or ((kb|g.26316.CDS.1751))

Subsystem: Fructose and mannose metabolism